AGORA2 Haemophilus haemolyticus M21127: Nucleotide interconversion
Organism: Haemophilus haemolyticus M21127
65 reactions and 44 genes.
Reactions are grouped by the subsystem they have in other AGORA2 strains.

reaction | equation | compartment | EC | gene rule | PMID
23PDE2: 2,3-Cyclic UMP 3-nucleotidohydrolase | 2,3-cyclic UMP(1-) + H2O -> 3-UMP(2-) + H+ | cytoplasm | 3.1.4.16 | GGA_RS02575 or WP_005635324.1 | -
23PDE4: 2,3-Cyclic CMP 3-nucleotidohydrolase | 2,3-Cyclic CMP + H2O -> 3-cmp + H+ | cytoplasm | 3.1.4.16 | WP_005635324.1 or GGA_RS02575 | -
23PDE7: 2,3-Cyclic AMP 3-nucleotidohydrolase | 2,3-Cyclic AMP + H2O -> 3-AMP(2-) + H+ | cytoplasm | 3.1.4.16 | GGA_RS02575 or WP_005635324.1 | -
23PDE9: 2,3-Cyclic GMP 3-nucleotidohydrolase | 2,3-Cyclic GMP + H2O -> 3-GMP + H+ | cytoplasm | 3.1.4.16 | WP_005635324.1 or GGA_RS02575 | -
ADK1: Adenylate Kinase | AMP + ATP <-> 2 ADP | cytoplasm | 2.7.4.3 | adk or GGA_RS05460 | -
ADK2: adenylate kinase (Inorganic triphosphate) | AMP + triphosphate(5-) <-> ADP + Diphosphate | cytoplasm | 2.7.4.3 | GGA_RS05460 or adk | -
ADNCYC: Adenylate Cyclase | ATP -> 3,5-cyclic AMP(1-) + Diphosphate | cytoplasm | 4.6.1.1 | GGA_RS06775 or GGA_RS02005 or WP_005635612.1 or GGA_RS06775 or GGA_RS02005 or WP_005635612.1 | -
PDE1: 3, 5-Cyclic-Nucleotide Phosphodiesterase | 3,5-cyclic AMP(1-) + H2O -> AMP + H+ | cytoplasm | 3.1.4.17, 3.1.4.53 | GGA_RS06020 | -
ADPRDP: ADPribose Diphosphatase | ADPribose + H2O -> AMP + 2 H+ + alpha-D-Ribose 5-phosphate | cytoplasm | 3.6.1.13 | GGA_RS06025 or WP_032827973.1 | -
ADSS: Adenylosuccinate Synthase | L-aspartate + GTP + IMP -> N6-(1,2-Dicarboxyethyl)-AMP + GDP + 2 H+ + phosphate | cytoplasm | 6.3.4.4 | GGA_RS06865 or WP_005633671.1 | -
AP4AH: Ap4A hydrolase | P(1),P(4)-bis(5-adenosyl) tetraphosphate(4-) + H2O -> 2 ADP + 2 H+ | cytoplasm | 3.6.1.41 | GGA_RS08455 | -
BPNT: 3, 5-Bisphosphate Nucleotidase | H2O + adenosine 3,5-bismonophosphate(4-) -> AMP + phosphate | cytoplasm | 3.1.3.7, 3.1.3.97 | GGA_RS01860 | -
CNNH: 3,5-Cyclic-nucleotide 5-nucleotidohydrolase | 3,5-Cyclic nucleotide + H2O <-> Nucleoside 5-phosphate | cytoplasm | - | GGA_RS06020 | -
CYTDK1: ATPcytidine 5-Phosphotransferase | ATP + Cytidine -> ADP + CMP + H+ | cytoplasm | 2.7.1.213, 2.7.1.48 | GGA_RS05790 or WP_005634065.1 | -
CYTDK2: cytidine kinase (GTP) | Cytidine + GTP -> CMP + GDP + H+ | cytoplasm | 2.7.1.213, 2.7.1.48 | GGA_RS05790 or WP_005634065.1 | -
CYTK1: Cytidylate Kinase (CMP) | ATP + CMP <-> ADP + CDP | cytoplasm | 2.7.4.14, 2.7.4.25 | GGA_RS03905 or WP_005634823.1 | -
NDPK3: Nucleoside-Diphosphate Kinase (ATP:CDP) | ATP + CDP <-> ADP + CTP | cytoplasm | 2.7.4.6 | GGA_RS04930 or WP_032827996.1 | -
DCTPD2: dCTP deaminase | CTP + H2O + H+ -> Ammonium + UTP | cytoplasm | 3.5.4.13 | GGA_RS05785 | -
CTPS1: CTP Synthase (NH3) | ATP + Ammonium + UTP -> ADP + CTP + 2 H+ + phosphate | cytoplasm | 6.3.4.2 | GGA_RS00935 or WP_005635878.1 | -
RNTR3: ribonucleoside-triphosphate reductase (CTP) | CTP + Reduced thioredoxin -> dCTP + H2O + Oxidized thioredoxin | cytoplasm | 1.17.4.2 | GGA_RS02385 | -
DCTPD: dCTP deaminase | dCTP + H2O + H+ -> dUTP + Ammonium | cytoplasm | 3.5.4.13 | GGA_RS05785 | -
NDPK6: Nucleoside-Diphosphate Kinase (ATP:dUDP) | ATP + dUDP <-> ADP + dUTP | cytoplasm | 2.7.4.6 | GGA_RS04930 or WP_032827996.1 | -
NDPK7: Nucleoside-Diphosphate Kinase (ATP:dCDP) | ATP + dCDP <-> ADP + dCTP | cytoplasm | 2.7.4.6 | GGA_RS04930 or WP_032827996.1 | -
CYTDK4: UTPcytidine 5-phosphotransferase | Cytidine + UTP -> CMP + H+ + UDP | cytoplasm | 2.7.1.48 | GGA_RS05790 or WP_005634065.1 | -
NDPK2: Nucleoside-Diphosphate Kinase (ATP:UDP) | ATP + UDP <-> ADP + UTP | cytoplasm | 2.7.4.6 | GGA_RS04930 or WP_032827996.1 | -
RNTR4: ribonucleoside-triphosphate reductase (UTP) | Reduced thioredoxin + UTP -> dUTP + H2O + Oxidized thioredoxin | cytoplasm | 1.17.4.2 | GGA_RS02385 | -
RNDR3: Ribonucleoside-Diphosphate Reductase (CDP) | CDP + Reduced thioredoxin -> dCDP + H2O + Oxidized thioredoxin | cytoplasm | 1.17.4.1 | GGA_RS01045 or GGA_RS01055 | -
CYTK2: Cytidylate Kinase (dCMP) | ATP + dCMP <-> ADP + dCDP | cytoplasm | 2.7.4.13, 2.7.4.14, 2.7.4.25 | GGA_RS03905 or WP_005634823.1 | -
DGK1: Deoxyguanylate Kinase (dGMP:ATP) | ATP + dGMP <-> ADP + dGDP | cytoplasm | 2.7.4.12, 2.7.4.13, 2.7.4.8 | GGA_RS03700 or WP_005634932.1 or WP_005634932.1 or GGA_RS03700 | -
NDPK5: Nucleoside-Diphosphate Kinase (ATP:dGDP) | ATP + dGDP <-> ADP + dGTP | cytoplasm | 2.7.4.6 | GGA_RS04930 or WP_032827996.1 | -
DURIK1: Deoxyuridine Kinase (ATP:Deoxyuridine) | ATP + Deoxyuridine -> ADP + dUMP + H+ | cytoplasm | 2.7.1.145, 2.7.1.21 | GGA_RS08385 or WP_005633038.1 | -
TMDS: Thymidylate Synthase | dUMP + 5,10-Methylenetetrahydrofolate -> 7,8-Dihydrofolate + dTMP | cytoplasm | 2.1.1.45 | WP_005634268.1 or GGA_RS05255 | -
DTMPK: DTMP Kinase | ATP + dTMP -> ADP + dTDP | cytoplasm | 2.7.4.12, 2.7.4.13, 2.7.4.9 | GGA_RS01625 or WP_032828091.1 | -
NDPK4: Nucleoside-Diphosphate Kinase (ATP:dTDP) | ATP + dTDP <-> ADP + dTTP | cytoplasm | 2.7.4.6 | GGA_RS04930 or WP_032827996.1 | -
URIDK3: ATP:dUMP Phosphotransferase | ATP + dUMP <-> ADP + dUDP | cytoplasm | 3.2.1.18 | WP_005634932.1 or GGA_RS03700 or WP_032828091.1 | -
DURIPP: Deoxyuridine Phosphorylase | Deoxyuridine + phosphate <-> 2-Deoxy-D-ribose 1-phosphate + uracil | cytoplasm | 2.4.2.1, 2.4.2.2, 2.4.2.3, 2.4.2.4 | GGA_RS08340 or WP_005633051.1 | -
IMPD: IMP Dehydrogenase | H2O + IMP + NAD+ -> H+ + NADH + Xanthosine 5-phosphate | cytoplasm | 1.1.1.205 | GGA_RS02075 or WP_005635565.1 | -
GMPS2: GMP Synthase | ATP + L-glutamine + H2O + Xanthosine 5-phosphate -> AMP + L-glutamate + GMP + 2 H+ + Diphosphate | cytoplasm | 6.3.5.2 | GGA_RS02085 | -
GK1: Guanylate Kinase (GMP:ATP) | ATP + GMP <-> ADP + GDP | cytoplasm | 2.7.4.8 | GGA_RS03700 or WP_005634932.1 or GGA_RS03700 or WP_005634932.1 | -
GK2: guanylate kinase (GMPdATP) | dATP + GMP <-> dADP + GDP | cytoplasm | 2.7.4.8 | WP_005634932.1 or GGA_RS03700 | -
NDPK8: Nucleoside-Diphosphate Kinase (ATP:dADP) | ATP + dADP <-> ADP + dATP | cytoplasm | 2.7.4.6 | GGA_RS04930 or WP_032827996.1 | -
r0345: ATP:AMP Phosphotransferase Ec:2.7.4.11 | ATP + dAMP(2-) <-> ADP + dADP | cytoplasm | 2.7.4.11 | GGA_RS05460 or adk | -
NTD9: 5-Nucleotidase (GMP) | GMP + H2O -> Guanosine + phosphate | cytoplasm | 3.1.3.5 | GGA_RS05000 | -
NTD10: 5-Nucleotidase (XMP) | H2O + Xanthosine 5-phosphate -> phosphate + xanthosine | cytoplasm | 3.1.3.5 | GGA_RS05000 | -
PUNP7: Purine-Nucleoside Phosphorylase (Xanthosine) | phosphate + xanthosine <-> alpha-D-Ribose 1-phosphate + Xanthine | cytoplasm | 2.4.2.-, 2.4.2.1 | GGA_RS08340 or WP_005633051.1 | -
PUNP1: Purine-Nucleoside Phosphorylase (Adenosine) | Adenosine + phosphate <-> Adenine + alpha-D-Ribose 1-phosphate | cytoplasm | 2.4.2.1 | GGA_RS08340 or WP_005633051.1 | -
INSH: Inosine hydrolase | H2O + Inosine -> Hypoxanthine + D-ribose | cytoplasm | 3.2.2.8 | WP_005633318.1 | -
NDPK1: Nucleoside-Diphosphate Kinase (ATP:GDP) | ATP + GDP <-> ADP + GTP | cytoplasm | 2.7.4.6 | GGA_RS04930 or WP_032827996.1 | -
NDPK10: Nucleoside-Diphosphate Kinase (ATP:DIDP) | ATP + dIDP <-> ADP + dITP(4-) | cytoplasm | 2.7.4.6 | WP_032827996.1 | -
NPPH: ATP:nucleoside-phosphate phosphotransferase | ATP + Nucleoside phosphate <-> ADP + Nucleoside diphosphate | cytoplasm | - | GGA_RS03700 or WP_005634932.1 | -
NTD6: 5-Nucleotidase (dAMP) | dAMP(2-) + H2O -> 2-deoxyadenosine + phosphate | cytoplasm | 3.1.3.5, 3.1.3.89 | GGA_RS05000 | -
NTD7: 5-Nucleotidase (AMP) | AMP + H2O -> Adenosine + phosphate | cytoplasm | 3.1.3.5 | GGA_RS05000 | -
ADNK1: Adenosine Kinase | Adenosine + ATP -> ADP + AMP + H+ | cytoplasm | 2.7.1.20, 2.7.1.74 | WP_032827981.1 or GGA_RS05435 | -
NTD8: 5-Nucleotidase (dGMP) | dGMP + H2O -> Deoxyguanosine + phosphate | cytoplasm | 3.1.3.5, 3.1.3.89 | GGA_RS05000 | -
PDE4: 3, 5-Cyclic-Nucleotide Phosphodiesterase | 3,5-cyclic GMP(1-) + H2O -> GMP + H+ | cytoplasm | 3.1.4.17, 3.1.4.35 | GGA_RS06020 | -
PPGPPDP: guanosine-3,5-bis(diphosphate) 3-diphosphatase | H2O + Guanosine 3,5-bis(diphosphate) -> GDP + Diphosphate | cytoplasm | 3.1.7.2 | GGA_RS03710 | -
RNDR1: Ribonucleoside-Diphosphate Reductase (ADP) | ADP + Reduced thioredoxin -> dADP + H2O + Oxidized thioredoxin | cytoplasm | 1.17.4.1 | GGA_RS01045 or GGA_RS01055 | -
RNDR2: Ribonucleoside-Diphosphate Reductase (GDP) | GDP + Reduced thioredoxin -> dGDP + H2O + Oxidized thioredoxin | cytoplasm | 1.17.4.1 | GGA_RS01045 or GGA_RS01055 | -
RNDR4: Ribonucleoside-Diphosphate Reductase (UDP) | Reduced thioredoxin + UDP -> dUDP + H2O + Oxidized thioredoxin | cytoplasm | 1.17.4.1 | GGA_RS01045 or GGA_RS01055 | -
RNTR1: ribonucleoside-triphosphate reductase (ATP) | ATP + Reduced thioredoxin -> dATP + H2O + Oxidized thioredoxin | cytoplasm | 1.17.4.2 | GGA_RS02385 | -
RNTR2: ribonucleoside-triphosphate reductase (GTP) | GTP + Reduced thioredoxin -> dGTP + H2O + Oxidized thioredoxin | cytoplasm | 1.17.4.2 | GGA_RS02385 | -
TMDK1: Thymidine Kinase (ATP:Thymidine) | ATP + Thymidine -> ADP + dTMP + H+ | cytoplasm | 2.7.1.145, 2.7.1.21 | WP_005633038.1 or GGA_RS08385 | -
UMPK: UMP Kinase | ATP + UMP <-> ADP + UDP | cytoplasm | 2.7.4.14, 2.7.4.22, 2.7.4.4 | GGA_RS05460 or adk or WP_005634932.1 or GGA_RS03700 | -
CYTDK3: ITPcytidine 5-phosphotransferase | Cytidine + ITP(3-) -> CMP + H+ + IDP(3-) | cytoplasm | 2.7.4.14 | WP_005634823.1 or GGA_RS03905 | -
NDPK9: Nucleoside-Diphosphate Kinase (ATP:IDP) | ATP + IDP(3-) <-> ADP + ITP(3-) | cytoplasm | 2.7.4.6 | GGA_RS04930 or WP_032827996.1 | -